MALME_3M (SysBioChalmers/EnzymeConstrained_humanModels): Keratan sulfate degradation
Organism: Homo sapiens
76 reactions and 13 genes.

- H2O + keratan sulfate I => 6-deoxy-L-galactose + keratan sulfate I, degradation product 1 in the extracellular. HMR_7373 (EC 3.2.1.51), encoded by FUCA2 or FUCA1.
- H2O + keratan sulfate I => 6-deoxy-L-galactose + keratan sulfate I, degradation product 1 in the lysosome. HMR_7375 (EC 3.2.1.51), encoded by FUCA2 or FUCA1.
- H2O + keratan sulfate I, degradation product 1 => [protein]-L-asparagine + keratan sulfate I, degradation product 2 in the lysosome. HMR_7376 (EC 3.5.1.26), encoded by AGA.
- H2O + keratan sulfate I, degradation product 2 => keratan sulfate I, degradation product 3 + N-acetylglucosamine in the lysosome. HMR_7377 (EC 3.2.1.96), encoded by ENGASE.
- H2O + keratan sulfate I, degradation product 3 => keratan sulfate I, degradation product 4 + N-acetylneuraminate in the lysosome. HMR_7378 (EC 3.1.6.4, 3.2.1.18, 3.2.1.23, 3.4.16.5), encoded by CTSA and GALNS and GLB1 and NEU1.
- H2O + keratan sulfate I, degradation product 4 => H+ + keratan sulfate I, degradation product 5 + sulfate in the lysosome. HMR_7379 (EC 3.1.6.4, 3.2.1.18, 3.2.1.23, 3.4.16.5), encoded by CTSA and GALNS and GLB1 and NEU1.
- 2 H2O + keratan sulfate I, degradation product 5 => 2 galactose + keratan sulfate I, degradation product 6 in the lysosome. HMR_7380 (EC 3.1.6.4, 3.2.1.18, 3.2.1.23, 3.4.16.5), encoded by CTSA and GALNS and GLB1 and NEU1.
- H2O + keratan sulfate I, degradation product 6 => H+ + keratan sulfate I, degradation product 7 + sulfate in the lysosome. HMR_7381 (EC 3.1.6.14), encoded by GNS.
- 2 H2O + keratan sulfate I, degradation product 7 => keratan sulfate I, degradation product 8 + 2 N-acetylglucosamine in the lysosome. HMR_7383 (EC 3.2.1.52), encoded by HEXB or HEXD or HEXA.
- H2O + keratan sulfate I, degradation product 8 => galactose + keratan sulfate I, degradation product 9 in the lysosome. HMR_7384 (EC 3.1.6.4, 3.2.1.18, 3.2.1.23, 3.4.16.5), encoded by CTSA and GALNS and GLB1 and NEU1.
- H2O + keratan sulfate I, degradation product 9 => H+ + keratan sulfate I, degradation product 10 + sulfate in the lysosome. HMR_7385 (EC 3.1.6.14), encoded by GNS.
- H2O + keratan sulfate I, degradation product 10 => keratan sulfate I, degradation product 11 + N-acetylglucosamine in the lysosome. HMR_7386 (EC 3.2.1.52), encoded by HEXB or HEXD or HEXA.
- H2O + keratan sulfate I, degradation product 11 => galactose + keratan sulfate I, degradation product 12 in the lysosome. HMR_7388 (EC 3.1.6.4, 3.2.1.18, 3.2.1.23, 3.4.16.5), encoded by CTSA and GALNS and GLB1 and NEU1.
- H2O + keratan sulfate I, degradation product 12 => H+ + keratan sulfate I, degradation product 13 + sulfate in the lysosome. HMR_7389 (EC 3.1.6.14), encoded by GNS.
- H2O + keratan sulfate I, degradation product 13 => keratan sulfate I, degradation product 14 + N-acetylglucosamine in the lysosome. HMR_7390 (EC 3.2.1.52), encoded by HEXB or HEXD or HEXA.
- H2O + keratan sulfate I, degradation product 14 => galactose + keratan sulfate I, degradation product 15 in the lysosome. HMR_7392 (EC 3.1.6.4, 3.2.1.18, 3.2.1.23, 3.4.16.5), encoded by CTSA and GALNS and GLB1 and NEU1.
- H2O + keratan sulfate I, degradation product 15 => H+ + keratan sulfate I, degradation product 16 + sulfate in the lysosome. HMR_7393 (EC 3.1.6.14), encoded by GNS.
- H2O + keratan sulfate I, degradation product 16 => keratan sulfate I, degradation product 17 + N-acetylglucosamine in the lysosome. HMR_7394 (EC 3.2.1.52), encoded by HEXB or HEXD or HEXA.
- H2O + keratan sulfate I, degradation product 17 => galactose + keratan sulfate I, degradation product 18 in the lysosome. HMR_7396 (EC 3.1.6.4, 3.2.1.18, 3.2.1.23, 3.4.16.5), encoded by CTSA and GALNS and GLB1 and NEU1.
- H2O + keratan sulfate I, degradation product 18 => H+ + keratan sulfate I, degradation product 19 + sulfate in the lysosome. HMR_7397 (EC 3.1.6.14), encoded by GNS.
- H2O + keratan sulfate I, degradation product 19 => keratan sulfate I, degradation product 20 + N-acetylglucosamine in the lysosome. HMR_7399 (EC 3.2.1.52), encoded by HEXB or HEXD or HEXA.
- H2O + keratan sulfate I, degradation product 20 => galactose + keratan sulfate I, degradation product 21 in the lysosome. HMR_7400 (EC 3.1.6.4, 3.2.1.18, 3.2.1.23, 3.4.16.5), encoded by CTSA and GALNS and GLB1 and NEU1.
- H2O + keratan sulfate I, degradation product 21 => H+ + keratan sulfate I, degradation product 22 + sulfate in the lysosome. HMR_7401 (EC 3.1.6.14), encoded by GNS.
- H2O + keratan sulfate I, degradation product 22 => keratan sulfate I, degradation product 23 + N-acetylglucosamine in the lysosome. HMR_7402 (EC 3.2.1.52), encoded by HEXB or HEXD or HEXA.
- H2O + keratan sulfate I, degradation product 23 => galactose + keratan sulfate I, degradation product 24 in the lysosome. HMR_7404 (EC 3.1.6.4, 3.2.1.18, 3.2.1.23, 3.4.16.5), encoded by CTSA and GALNS and GLB1 and NEU1.
- H2O + keratan sulfate I, degradation product 24 => H+ + keratan sulfate I, degradation product 25 + sulfate in the lysosome. HMR_7405 (EC 3.1.6.14), encoded by GNS.
- H2O + keratan sulfate I, degradation product 25 => keratan sulfate I, degradation product 26 + N-acetylglucosamine in the lysosome. HMR_7406 (EC 3.2.1.52), encoded by HEXB or HEXD or HEXA.
- H2O + keratan sulfate I, degradation product 26 => galactose + keratan sulfate I, degradation product 27 in the lysosome. HMR_7408 (EC 3.1.6.4, 3.2.1.18, 3.2.1.23, 3.4.16.5), encoded by CTSA and GALNS and GLB1 and NEU1.
- H2O + keratan sulfate I, degradation product 27 => H+ + keratan sulfate I, degradation product 28 + sulfate in the lysosome. HMR_7409 (EC 3.1.6.14), encoded by GNS.
- H2O + keratan sulfate I, degradation product 28 => keratan sulfate I, degradation product 29 + N-acetylglucosamine in the lysosome. HMR_7410 (EC 3.2.1.52), encoded by HEXB or HEXD or HEXA.
- H2O + keratan sulfate I, degradation product 29 => galactose + keratan sulfate I, degradation product 30 in the lysosome. HMR_7412 (EC 3.1.6.4, 3.2.1.18, 3.2.1.23, 3.4.16.5), encoded by CTSA and GALNS and GLB1 and NEU1.
- H2O + keratan sulfate I, degradation product 30 => H+ + keratan sulfate I, degradation product 31 + sulfate in the lysosome. HMR_7413 (EC 3.1.6.14), encoded by GNS.
- H2O + keratan sulfate I, degradation product 31 => keratan sulfate I, degradation product 32 + N-acetylglucosamine in the lysosome. HMR_7414 (EC 3.2.1.52), encoded by HEXB or HEXD or HEXA.
- H2O + keratan sulfate I, degradation product 32 => galactose + keratan sulfate I, degradation product 33 in the lysosome. HMR_7416 (EC 3.1.6.4, 3.2.1.18, 3.2.1.23, 3.4.16.5), encoded by CTSA and GALNS and GLB1 and NEU1.
- H2O + keratan sulfate I, degradation product 33 => H+ + keratan sulfate I, degradation product 34 + sulfate in the lysosome. HMR_7417 (EC 3.1.6.14), encoded by GNS.
- H2O + keratan sulfate I, degradation product 34 => keratan sulfate I, degradation product 35 + N-acetylglucosamine in the lysosome. HMR_7419 (EC 3.2.1.52), encoded by HEXB or HEXD or HEXA.
- H2O + keratan sulfate I, degradation product 35 => galactose + keratan sulfate I, degradation product 36 in the lysosome. HMR_7420 (EC 3.1.6.4, 3.2.1.18, 3.2.1.23, 3.4.16.5), encoded by CTSA and GALNS and GLB1 and NEU1.
- H2O + keratan sulfate I, degradation product 36 => H+ + keratan sulfate I, degradation product 37 + sulfate in the lysosome. HMR_7421 (EC 3.1.6.14), encoded by GNS.
- H2O + keratan sulfate I, degradation product 37 => keratan sulfate I, degradation product 38 + N-acetylglucosamine in the lysosome. HMR_7422 (EC 3.2.1.52), encoded by HEXB or HEXD or HEXA.
- H2O + keratan sulfate I, degradation product 38 => galactose + keratan sulfate I, degradation product 39 in the lysosome. HMR_7424 (EC 3.1.6.4, 3.2.1.18, 3.2.1.23, 3.4.16.5), encoded by CTSA and GALNS and GLB1 and NEU1.
- H2O + keratan sulfate I, degradation product 39 => keratan sulfate I, degradation product 40 + N-acetylglucosamine in the lysosome. HMR_7425 (EC 3.2.1.52), encoded by HEXB or HEXD or HEXA.
- H2O + keratan sulfate I, degradation product 40 => galactose + keratan sulfate I, degradation product 41 in the lysosome. HMR_7426 (EC 3.1.6.4, 3.2.1.18, 3.2.1.23, 3.4.16.5), encoded by CTSA and GALNS and GLB1 and NEU1.
- H2O + keratan sulfate I, degradation product 41 => (alpha-D-mannosyl)2-beta-D-mannosyl-N-acetylglucosamine + N-acetylglucosamine in the lysosome. HMR_7427 (EC 3.2.1.52), encoded by HEXB or HEXD or HEXA.
- 2 H2O + keratan sulfate I, degradation product 36 => H+ + keratan sulfate I, degradation product 38 + N-acetylglucosamine + sulfate in the lysosome. HMR_7423 (EC 3.2.1.52), encoded by HEXB or HEXD or HEXA.
- 2 H2O + keratan sulfate I, degradation product 33 => H+ + keratan sulfate I, degradation product 35 + N-acetylglucosamine + sulfate in the lysosome. HMR_7418 (EC 3.2.1.52), encoded by HEXB or HEXD or HEXA.
- 2 H2O + keratan sulfate I, degradation product 30 => H+ + keratan sulfate I, degradation product 32 + N-acetylglucosamine + sulfate in the lysosome. HMR_7415 (EC 3.2.1.52), encoded by HEXB or HEXD or HEXA.
- 2 H2O + keratan sulfate I, degradation product 27 => H+ + keratan sulfate I, degradation product 29 + N-acetylglucosamine + sulfate in the lysosome. HMR_7411 (EC 3.2.1.52), encoded by HEXB or HEXD or HEXA.
- 2 H2O + keratan sulfate I, degradation product 24 => H+ + keratan sulfate I, degradation product 26 + N-acetylglucosamine + sulfate in the lysosome. HMR_7407 (EC 3.2.1.52), encoded by HEXB or HEXD or HEXA.
- 2 H2O + keratan sulfate I, degradation product 21 => H+ + keratan sulfate I, degradation product 23 + N-acetylglucosamine + sulfate in the lysosome. HMR_7403 (EC 3.2.1.52), encoded by HEXB or HEXD or HEXA.
- 2 H2O + keratan sulfate I, degradation product 18 => H+ + keratan sulfate I, degradation product 20 + N-acetylglucosamine + sulfate in the lysosome. HMR_7398 (EC 3.2.1.52), encoded by HEXB or HEXD or HEXA.
- 2 H2O + keratan sulfate I, degradation product 15 => H+ + keratan sulfate I, degradation product 17 + N-acetylglucosamine + sulfate in the lysosome. HMR_7395 (EC 3.2.1.52), encoded by HEXB or HEXD or HEXA.
- 2 H2O + keratan sulfate I, degradation product 12 => H+ + keratan sulfate I, degradation product 14 + N-acetylglucosamine + sulfate in the lysosome. HMR_7391 (EC 3.2.1.52), encoded by HEXB or HEXD or HEXA.
- 2 H2O + keratan sulfate I, degradation product 9 => H+ + keratan sulfate I, degradation product 11 + N-acetylglucosamine + sulfate in the lysosome. HMR_7387 (EC 3.2.1.52), encoded by HEXB or HEXD or HEXA.
- 3 H2O + keratan sulfate I, degradation product 6 => H+ + keratan sulfate I, degradation product 8 + 2 N-acetylglucosamine + sulfate in the lysosome. HMR_7382 (EC 3.2.1.52), encoded by HEXB or HEXD or HEXA.
- H2O + keratan sulfate II (core 2-linked) => keratan sulfate II (core 2-linked), degradation product 1 + N-acetylneuraminate in the lysosome. HMR_7455 (EC 3.1.6.4, 3.2.1.18, 3.2.1.23, 3.4.16.5), encoded by CTSA and GALNS and GLB1 and NEU1.
- H2O + keratan sulfate II (core 2-linked), degradation product 1 => H+ + keratan sulfate II (core 2-linked), degradation product 2 + sulfate in the lysosome. HMR_7456 (EC 3.1.6.4, 3.2.1.18, 3.2.1.23, 3.4.16.5), encoded by CTSA and GALNS and GLB1 and NEU1.
- 2 H2O + keratan sulfate II (core 2-linked), degradation product 2 => 2 galactose + keratan sulfate II (core 2-linked), degradation product 3 in the lysosome. HMR_7457 (EC 3.1.6.4, 3.2.1.18, 3.2.1.23, 3.4.16.5), encoded by CTSA and GALNS and GLB1 and NEU1.
- H2O + keratan sulfate II (core 2-linked), degradation product 3 => H+ + keratan sulfate II (core 2-linked), degradation product 4 + sulfate in the lysosome. HMR_7458 (EC 3.1.6.14), encoded by GNS.
- H2O + keratan sulfate II (core 2-linked), degradation product 4 => keratan sulfate II (core 2-linked), degradation product 5 + N-acetylglucosamine in the lysosome. HMR_7460 (EC 3.2.1.52), encoded by HEXB or HEXD or HEXA.
- H2O + keratan sulfate II (core 2-linked), degradation product 5 => galactose + keratan sulfate II (core 2-linked), degradation product 6 in the lysosome. HMR_7461 (EC 3.1.6.4, 3.2.1.18, 3.2.1.23, 3.4.16.5), encoded by CTSA and GALNS and GLB1 and NEU1.
- 2 H2O + keratan sulfate II (core 2-linked), degradation product 6 => H+ + keratan sulfate II (core 2-linked), degradation product 8 + N-acetylglucosamine + sulfate in the lysosome. HMR_7462 (EC 3.2.1.52), encoded by HEXB or HEXD or HEXA.
- H2O + keratan sulfate II (core 2-linked), degradation product 8 => galactose + keratan sulfate II (core 2-linked), degradation product 9 in the lysosome. HMR_7465 (EC 3.1.6.4, 3.2.1.18, 3.2.1.23, 3.4.16.5), encoded by CTSA and GALNS and GLB1 and NEU1.
- H2O + keratan sulfate II (core 2-linked), degradation product 9 => F1alpha + N-acetylglucosamine in the lysosome. HMR_7466 (EC 3.2.1.52), encoded by HEXB or HEXD or HEXA.
- F1alpha + H2O => core 6 + galactose in the lysosome. HMR_7467 (EC 3.1.6.4, 3.2.1.18, 3.2.1.23, 3.4.16.5), encoded by CTSA and GALNS and GLB1 and NEU1.
- core 6 + H2O => N-acetylglucosamine + Tn-antigen in the lysosome. HMR_7468, no gene assigned.
- H+ + Tn-antigen + UDP => [protein]-L-serine + UDP-N-acetyl-D-galactosamine in the lysosome. Alpha-N-Acetylgalactosaminidase (EC 3.2.1.49), encoded by NAGA.
- H+ + Tn-antigen + UDP => UDP-N-acetyl-D-galactosamine + Protein-Linked Serine Or Threonine Residue (O-Glycosylation Site) in the lysosome. N-Acetylgalactosaminidase, Alpha- (EC 3.2.1.49), encoded by NAGA. PMID 2174888, 2551294.
- H2O + keratan sulfate II (core 2-linked), degradation product 6 => H+ + keratan sulfate II (core 2-linked), degradation product 7 + sulfate in the lysosome. HMR_7463 (EC 3.1.6.14), encoded by GNS.
- H2O + keratan sulfate II (core 2-linked), degradation product 7 => keratan sulfate II (core 2-linked), degradation product 8 + N-acetylglucosamine in the lysosome. HMR_7464 (EC 3.2.1.52), encoded by HEXB or HEXD or HEXA.
- 2 H2O + keratan sulfate II (core 2-linked), degradation product 3 => H+ + keratan sulfate II (core 2-linked), degradation product 5 + N-acetylglucosamine + sulfate in the lysosome. HMR_7459 (EC 3.2.1.52), encoded by HEXB or HEXD or HEXA.
- H2O + keratan sulfate II (core 4-linked) => keratan sulfate II (core 4-linked), degradation product 1 + N-acetylneuraminate in the lysosome. HMR_7484 (EC 3.1.6.4, 3.2.1.18, 3.2.1.23, 3.4.16.5), encoded by CTSA and GALNS and GLB1 and NEU1.
- H2O + keratan sulfate II (core 4-linked), degradation product 1 => H+ + keratan sulfate II (core 4-linked), degradation product 2 + sulfate in the lysosome. HMR_7485 (EC 3.1.6.4, 3.2.1.18, 3.2.1.23, 3.4.16.5), encoded by CTSA and GALNS and GLB1 and NEU1.
- 2 H2O + keratan sulfate II (core 4-linked), degradation product 2 => 2 galactose + keratan sulfate II (core 4-linked), degradation product 3 in the lysosome. HMR_7486 (EC 3.1.6.4, 3.2.1.18, 3.2.1.23, 3.4.16.5), encoded by CTSA and GALNS and GLB1 and NEU1.
- H2O + keratan sulfate II (core 4-linked), degradation product 3 => H+ + keratan sulfate II (core 4-linked), degradation product 4 + sulfate in the lysosome. HMR_7487 (EC 3.1.6.14), encoded by GNS.
- 2 H2O + keratan sulfate II (core 4-linked), degradation product 4 => keratan sulfate II (core 2-linked), degradation product 5 + 2 N-acetylglucosamine in the lysosome. HMR_7489 (EC 3.2.1.52), encoded by HEXB or HEXD or HEXA.
- 3 H2O + keratan sulfate II (core 4-linked), degradation product 3 => H+ + keratan sulfate II (core 2-linked), degradation product 5 + 2 N-acetylglucosamine + sulfate in the lysosome. HMR_7488 (EC 3.2.1.52), encoded by HEXB or HEXD or HEXA.